Butanoate metabolism in Pasteurella multocida (strain HN06)
Subsystem of Path2Models BMID000000141732, a genome-scale metabolic model of Pasteurella multocida (strain HN06). It holds 7 reactions and 14 genes.
The model assigns no subsystems; reactions are grouped by the KEGG pathway of their KEGG reaction, so a group may be only a fragment of its pathway. Arrows are two-way because the pipeline did not curate directions.

1. Succinate-semialdehyde:NAD+ oxidoreductase, EC 1.2.1.16, 1.2.1.24
   2 H(+) + NADH(2-) + succinate(2-) <-> 4-oxobutanoate + H2O + NAD(+)  (intracellular)
   Genes: PMCN06_1803
   KEGG R00713

2. butanal:NAD+ oxidoreductase (CoA-acylating), EC 1.2.1.10, 1.2.1.57
   H(+) + NADH(2-) + butanoyl-CoA <-> butanal + CoA + NAD(+)  (intracellular)
   Genes: PMCN06_1717
   KEGG R01172

3. Succinate-semialdehyde:NADP+ oxidoreductase, EC 1.2.1.16, 1.2.1.79
   2 H(+) + succinate(2-) + NADPH <-> 4-oxobutanoate + H2O + NADP(+)  (intracellular)
   Genes: PMCN06_1803
   KEGG R00714

4. Succinate:ubiquinone oxidoreductase, EC 1.3.5.1
   succinate(2-) + Ubiquinone <-> Ubiquinol + fumarate(2-)  (intracellular)
   Genes: PMCN06_1099 or PMCN06_1100 or PMCN06_1101 or PMCN06_1102
   KEGG R02164

5. pyruvate:pyruvate acetaldehydetransferase (decarboxylating), EC 2.2.1.6, 4.1.3.18
   H(+) + 2 pyruvate <-> CO(2) + 2-acetyllactate  (intracellular)
   Genes: PMCN06_0946 or PMCN06_0947 or PMCN06_1893 or PMCN06_1894
   KEGG R00006, R00226

6. pyruvate:ferredoxin 2-oxidoreductase (CoA-acetylating), EC 1.2.7.-, 1.2.7.1
   H(+) + CO(2) + reduced ferredoxin + acetyl-CoA(4-) <-> CoA + oxidized ferredoxin + pyruvate  (intracellular)
   Genes: PMCN06_0971 or PMCN06_0972 or PMCN06_0973 or PMCN06_1232
   KEGG R01196

7. Acetyl-CoA:formate C-acetyltransferase, EC 1.97.1.4, 2.3.1.54
   CoA + pyruvate <-> acetyl-CoA(4-) + formate  (intracellular)
   Genes: PMCN06_1232 or PMCN06_0971 or PMCN06_0972 or PMCN06_0973
   KEGG R00212